One subsystem of Results_151006_Aerobic_0.25_iMM904_NADcorrected_1127_FTHFLm_g_m_n_c (tlawrence3/Tasmanian-Devil), a genome-scale metabolic model of Saccharomyces cerevisiae S288C: 66 reactions and 6 genes.
The model file names no subsystems; reactions are grouped by the subsystem or pathway that their identifiers have in BiGG, VMH, KEGG or MetaCyc, so a group may be only a fragment of its pathway.

1. 2 Dehydro 3 deoxy D arabino heptonate7 phohsphate mitochondrial transport via diffusion
   2 Dehydro 3 deoxy D arabino heptonate 7 phosphate [cytosol] <=> 2 Dehydro 3 deoxy D arabino heptonate 7 phosphate [mitochondrion]

2. 2 Dehydropantoate mitochondrial transport
   2_Dehydropantoate [cytosol] <=> 2_Dehydropantoate [mitochondrion]

3. 2 Methylbutanal transport  mitochondrial
   2_methylbutyraldehyde [cytosol] <=> 2_methylbutyraldehyde [mitochondrion]

4. 2 methyl 1 butanol transport  mitochondrial
   2 methyl 1 butanol [cytosol] <=> 2 methyl 1 butanol [mitochondrion]

5. 2 methylpropanal transport  mitochondrial
   2_methylpropanal [cytosol] <=> 2_methylpropanal [mitochondrion]

6. 2obut transporter  mitochondrial
   2_Oxobutanoate [cytosol] <=> 2_Oxobutanoate [mitochondrion]

7. 2 oxoadipate transport out of mitochondria via diffusion
   2_Oxoadipate [mitochondrion] => 2_Oxoadipate [cytosol]

8. 2 phenylethanol reversible transport  mitochondrial
   2_phenylethanol [mitochondrion] <=> 2_phenylethanol [cytosol]

9. 3  4 hydroxyphenyl pyruvate mitochondrial transport via proton symport
   3 4 Hydroxyphenyl pyruvate [cytosol] <=> 3 4 Hydroxyphenyl pyruvate [mitochondrion]

10. 2 Isopropylmalate transport  diffusion  mitochondrial
   3 Carboxy 3 hydroxy 4 methylpentanoate [cytosol] <=> 3 Carboxy 3 hydroxy 4 methylpentanoate [mitochondrion]

11. 3 Hexaprenyl 4 5 dihydroxybenzoate transport  mitochondrial
   3 Hexaprenyl 4 5 dihydroxybenzoate [cytosol] <=> 3 Hexaprenyl 4 5 dihydroxybenzoate [mitochondrion]

12. 3 methylbutanal transport  mitochondrial
   3_Methylbutanal [cytosol] <=> 3_Methylbutanal [mitochondrion]

13. 3 methyl 2 oxobutanoate transport  diffusion  mitochondrial
   3 Methyl 2 oxobutanoate [cytosol] <=> 3 Methyl 2 oxobutanoate [mitochondrion]

14. 3 Methyl 2 oxopentanoate transport  diffusion  mitochondrial
   S 3 Methyl 2 oxopentanoate [cytosol] <=> S 3 Methyl 2 oxopentanoate [mitochondrion]

15. 3 Octaprenyl 4 hydroxybenzoate mitochondrial transport
   3 Hexaprenyl 4 hydroxybenzoate [cytosol] <=> 3 Hexaprenyl 4 hydroxybenzoate [mitochondrion]

16. 4 Aminobenzoate mitochondrial transport via diffusion
   4_Aminobenzoate [cytosol] <=> 4_Aminobenzoate [mitochondrion]

17. 4 Hydroxybenzoate mitochondrial transport
   4_Hydroxybenzoate [cytosol] <=> 4_Hydroxybenzoate [mitochondrion]

18. Acetaldehyde mitochondrial diffusion
   Acetaldehyde [mitochondrion] <=> Acetaldehyde [cytosol]

19. O acetylcarnintine transport into mitochondria via diffusion
   O_Acetylcarnitine [cytosol] => O_Acetylcarnitine [mitochondrion]

20. Acetate transport  mitochondrial
   Acetate [cytosol] <=> Acetate [mitochondrion]

21. S adenosyl L homocysteine reversible transport  mitochondrial
   S Adenosyl L homocysteine [cytosol] <=> S Adenosyl L homocysteine [mitochondrion]

22. Alanine transport from mitochondia to cytoplasm
   L_Alanine [mitochondrion] => L_Alanine [cytosol]

23. Aspartate mitochondrial transport via proton symport
   L_Aspartate [cytosol] <=> L_Aspartate [mitochondrion]

24. Citrate transport  mitochondrial
   Citrate [cytosol] + Phosphoenolpyruvate [mitochondrion] <=> Citrate [mitochondrion] + Phosphoenolpyruvate [cytosol]
   Genes: CTP1

25. Citrate transport  mitochondrial
   Citrate [cytosol] + L_Malate [mitochondrion] <=> Citrate [mitochondrion] + L_Malate [cytosol]
   Genes: CTP1

26. Citrate transport  mitochondrial
   Citrate [cytosol] + Isocitrate [mitochondrion] <=> Citrate [mitochondrion] + Isocitrate [cytosol]
   Genes: CTP1

27. Malate transport  mitochondrial
   L_Malate [cytosol] <=> L_Malate [mitochondrion]
   Genes: DIC1

28. CO2 transport  diffusion   mitochondrial
   CO2 [cytosol] <=> CO2 [mitochondrion]

29. CoA transporter  mitochondrial   irreversible
   Coenzyme_A [cytosol] => Coenzyme_A [mitochondrion]
   Genes: LEU5

30. L carnitine transport out of mitochondria via diffusion
   L_Carnitine [mitochondrion] => L_Carnitine [cytosol]

31. Dihydroxyacetone phosphate transport  mitochondrial
   Dihydroxyacetone_phosphate [mitochondrion] => Dihydroxyacetone_phosphate [cytosol]

32. Dhnpt mitochondrial transport, EC 5.1.99.
   Dihydroneopterin [cytosol] <=> Dihydroneopterin [mitochondrion]

33. Dihydropteroate mitochondrial transport via diffusion
   Dihydropteroate [cytosol] <=> Dihydropteroate [mitochondrion]

34. D lactate transport  mitochondrial
   D_Lactate [cytosol] <=> D_Lactate [mitochondrion]

35. D lactatepyruvate antiport  mitochondrial
   D_Lactate [cytosol] + Pyruvate [mitochondrion] <=> D_Lactate [mitochondrion] + Pyruvate [cytosol]

36. Pyruvate mitochondrial transport via proton symport
   Pyruvate [cytosol] <=> Pyruvate [mitochondrion]

37. D erythrose 4 phosphate mtiochondrial transport via diffusion
   D Erythrose 4 phosphate [cytosol] <=> D Erythrose 4 phosphate [mitochondrion]

38. Ethanol transport to mitochondria  diffusion
   Ethanol [cytosol] <=> Ethanol [mitochondrion]

39. Formate mitochondrial transport
   Formate [mitochondrion] => Formate [cytosol]

40. Glycoaldehyde mitochondrial transport
   Glycolaldehyde [cytosol] <=> Glycolaldehyde [mitochondrion]

41. L glutamate transport into mitochondria via hydroxide ion antiport
   L_Glutamate [cytosol] => L_Glutamate [mitochondrion]

42. Glycerol 3 phosphate shuttle
   Glycerol 3 phosphate [cytosol] => Glycerol 3 phosphate [mitochondrion]

43. Glycine mitochondrial transport via proton symport
   Glycine [cytosol] <=> Glycine [mitochondrion]

44. Hydroxymethylglutaryl CoA reversible mitochondrial transport
   Hydroxymethylglutaryl_CoA [cytosol] <=> Hydroxymethylglutaryl_CoA [mitochondrion]

45. Isoamyl alcohol transport  mitochondrial
   Isoamyl_alcohol [cytosol] <=> Isoamyl_alcohol [mitochondrion]

46. Isobutyl alcohol transport  mitochondrial
   isobutyl_alcohol [cytosol] <=> isobutyl_alcohol [mitochondrion]

47. Indole 3 acetaldehyde mitochondrial transport via diffusion
   Indole 3 acetaldehyde [cytosol] <=> Indole 3 acetaldehyde [mitochondrion]

48. Isoleucine transport from mitochondria to cytosol
   L_Isoleucine [mitochondrion] => L_Isoleucine [cytosol]

49. Tryptophol transport  mitochondrial
   Indole 3 ethanol [cytosol] <=> Indole 3 ethanol [mitochondrion]

50. Isopentenyl diphosphate transport  mitochondrial
   Isopentenyl_diphosphate [cytosol] <=> Isopentenyl_diphosphate [mitochondrion]

51. Oxaloacetate transport  mitochondrial
   Oxaloacetate [cytosol] <=> Oxaloacetate [mitochondrion]
   Genes: OAC1

52. Ornithine mitochondrial transport via proton antiport
   Ornithine [mitochondrion] <=> Ornithine [cytosol]
   Genes: ORT1

53. Phenylacetaldehyde transport  mitochondrial
   Phenylacetaldehyde [cytosol] <=> Phenylacetaldehyde [mitochondrion]

54. Panthetheine 4  phosphate reversible mitochondrial transport
   Pantetheine 4 phosphate [cytosol] <=> Pantetheine 4 phosphate [mitochondrion]

55. Pantothenate mitochondrial transport
   R Pantoate [cytosol] <=> R Pantoate [mitochondrion]

56. Adenosine 3  5  bisphosphate mitochondrial transport
   Adenosine 3 5 bisphosphate [cytosol] <=> Adenosine 3 5 bisphosphate [mitochondrion]

57. Phosphatidate reversible transport  mitochondrial  yeast specific
   Phosphatidate yeast specific [cytosol] <=> Phosphatidate yeast specific [mitochondrion]

58. All trans Pentaprenyl diphosphate transport  mitochondrial
   all trans Pentaprenyl diphosphate [cytosol] <=> all trans Pentaprenyl diphosphate [mitochondrion]

59. Phosphatidylethanolamine mitochondrial transport  yeast specific
   phosphatidylethanolamine yeast specific [cytosol] <=> phosphatidylethanolamine yeast specific [mitochondrion]

60. L proline transport  mitochondrial
   L_Proline [cytosol] <=> L_Proline [mitochondrion]

61. Phosphatidylserine mitochondrial  transport  yeast specific
   phosphatidylserine yeast specific [cytosol] <=> phosphatidylserine yeast specific [mitochondrion]

62. Serine mitochondrial transport via proton symport
   L_Serine [cytosol] <=> L_Serine [mitochondrion]

63. Succinate fumarate transport  mitochondrial
   Fumarate [mitochondrion] + Succinate [cytosol] => Fumarate [cytosol] + Succinate [mitochondrion]
   Genes: SFC1 or DIC1

64. Threonine mitochondrial transport via proton symport
   L_Threonine [cytosol] <=> L_Threonine [mitochondrion]

65. Tyrosine mitochondrial transport via proton symport
   L_Tyrosine [cytosol] <=> L_Tyrosine [mitochondrion]

66. Valine reversible mitochondrial transport via proton symport
   L_Valine [cytosol] <=> L_Valine [mitochondrion]

Subsystem: Transport, Mitochondrial